AGORA2 Lachnospiraceae bacterium sp 5 1 63FAA: Valine, leucine, and isoleucine metabolism
Organism: Lachnospiraceae bacterium sp 5 1 63FAA
25 reactions and 27 genes.
Reactions are grouped by the subsystem they have in other AGORA2 strains.

1. (S)-2-methylbutanoyl-CoA:oxygen 2,3-oxidoreductase (ACOAD20), EC 1.3.8.1
   2 2-methylbutanoyl-CoA(4-) + O2 → 2 2-methylcrotonoyl-CoA(4-) + 2 H2O  (cytoplasm)
   Genes: 658089.3.peg.1092 or 658089.3.peg.2228 or (658089.3.peg.2236 and 658089.3.peg.79) or 658089.3.peg.2547
   MetaNetX MNXR79601

2. acyl-CoA dehydrogenase (Isobutiryl-CoA) (ACOADH2), EC 1.3.8.1
   2 isobutyryl-CoA(4-) + O2 → 2 2-Methylprop-2-enoyl-CoA + 2 H2O  (cytoplasm)
   Genes: 658089.3.peg.1092 or 658089.3.peg.2228 or (658089.3.peg.2236 and 658089.3.peg.79) or 658089.3.peg.2547
   MetaNetX MNXR428

3. dihydroxy-acid dehydratase (2,3-dihydroxy-3-methylbutanoate) (DHAD1), EC 4.2.1.9
   (R)-2,3-Dihydroxy-3-methylbutanoate → 3-methyl-2-oxobutanoate + H2O  (cytoplasm)
   Genes: 658089.3.26.peg
   MetaNetX MNXR68691

4. 3-methyl-2-oxobutanoate synthase (3MOBS), EC 2.3.3.13, 4.1.3.12
   3-Carboxy-3-hydroxy-4-methylpentanoate + CoA + H+ ⇌ 3-methyl-2-oxobutanoate + Acetyl-CoA + H2O  (cytoplasm)
   Genes: 658089.3.954.peg
   MetaNetX MNXR3135

5. Valine Transaminase (VALTA), EC 2.6.1.42, 2.6.1.6
   2-Oxoglutarate + L-valine ⇌ 3-methyl-2-oxobutanoate + L-glutamate  (cytoplasm)
   Genes: 658089.3.1875_18.peg
   KEGG R01214; MetaNetX MNXR96230

6. Isoleucine Transaminase (ILETA), EC 2.6.1.42
   2-Oxoglutarate + L-isoleucine ⇌ 3-methyl-2-oxopentanoate + L-glutamate  (cytoplasm)
   Genes: 658089.3.1875_18.peg
   Rhea 24804; KEGG R02199; MetaNetX MNXR96228

7. Leucine Transaminase (LEUTA), EC 2.6.1.42, 2.6.1.6, 2.6.1.67
   2-Oxoglutarate + L-leucine ⇌ 4-methyl-2-oxopentanoate + L-glutamate  (cytoplasm)
   Genes: 658089.3.1875_18.peg
   Rhea 18324; KEGG R01090; MetaNetX MNXR96229

8. 3 hydroxyisobutyrate dehydrogenase (HIBD), EC 1.1.1.31
   3-hydroxy-2-methylpropanoate + NAD+ → 2-methyl-3-oxopropanoate + H+ + NADH  (cytoplasm)
   Genes: 658089.3.peg.80
   MetaNetX MNXR2960

9. (2R,3S)-3-methylmalate:NAD+ oxidoreductase (IPMD2)
   D-erythro-3-Methylmalate + NAD+ → 2-Oxobutanoate + CO2 + NADH  (cytoplasm)
   Genes: 658089.3.27.peg

10. (S)-2-Aceto-2-hydroxybutanoate pyruvate-lyase (carboxylating) (ACHBPL), EC 2.2.1.6
   2-Oxobutanoate + Hydroxy ethyl Thiamin diphosphate ⇌ (S)-2-Aceto-2-hydroxybutanoate + Thiamine diphosphate  (cytoplasm)
   Genes: 658089.3.2273_7.peg or 658089.3.25_6.peg or 658089.3.83_7.peg or 658089.3.84_6.peg
   MetaNetX MNXR79679

11. (S)-2-Aceto-2-hydroxybutanoate isomerase (2AHBUTI), EC 1.1.1.86, 5.4.99.3
   (S)-2-Aceto-2-hydroxybutanoate ⇌ (R)-3-Hydroxy-3-methyl-2-oxopentanoate  (cytoplasm)
   Genes: 658089.3.peg.2272
   MetaNetX MNXR76597

12. (R)-2,3-Dihydroxy-3-methylpentanoate:NADP+ oxidoreductase (23DHMPO), EC 1.1.1.86
   (R)-2,3-Dihydroxy-3-methylpentanoate + NADP+ ⇌ (R)-3-Hydroxy-3-methyl-2-oxopentanoate + H+ + NADPH  (cytoplasm)
   Genes: 658089.3.peg.2272
   MetaNetX MNXR83171

13. ketol-acid reductoisomerase (2-Acetolactate) (KARA2), EC 1.1.1.86
   (S)-2-Aceto-2-hydroxybutanoate + H+ + NADPH ⇌ (R)-2,3-Dihydroxy-3-methylpentanoate + NADP+  (cytoplasm)
   Genes: 658089.3.2272.peg

14. Dihydroxy-acid dehydratase (2,3-dihydroxy-3-methylpentanoate) (DHAD2), EC 4.2.1.9
   (R)-2,3-Dihydroxy-3-methylpentanoate → 3-methyl-2-oxopentanoate + H2O  (cytoplasm)
   Genes: 658089.3.26.peg
   MetaNetX MNXR79704

15. pyruvatethiamin diphosphate acetaldehydetransferase (ACLS_a), EC 2.2.1.6
   H+ + Pyruvate + Thiamine diphosphate → CO2 + Hydroxy ethyl Thiamin diphosphate  (cytoplasm)
   Genes: (658089.3.peg.2273 and 658089.3.peg.25) or (658089.3.peg.83 and 658089.3.peg.84)
   MetaNetX MNXR73600

16. 2-Acetolactate pyruvate-lyase (carboxylating) (ACLS_b), EC 2.2.1.6
   (S)-2-Acetolactate + Thiamine diphosphate ⇌ Hydroxy ethyl Thiamin diphosphate + Pyruvate  (cytoplasm)
   Genes: 658089.3.2273_7.peg or 658089.3.25_6.peg or 658089.3.83_7.peg or 658089.3.84_6.peg
   MetaNetX MNXR70454

17. 3-isopropylmalate dehydrogenase (EC 1.1.1.85) (IPMDr)
   3-Carboxy-2-hydroxy-4-methylpentanoate + NAD+ ⇌ 3-Carboxy-4-methyl-2-oxopentanoate + H+ + NADH  (cytoplasm)
   Genes: 658089.3.27.peg
   MetaNetX MNXR3132

18. 2-Oxo-4-methyl-3-carboxypentanoate decarboxylation (OMCDC), EC 1.1.1.85
   3-Carboxy-4-methyl-2-oxopentanoate + H+ → 4-methyl-2-oxopentanoate + CO2  (cytoplasm)
   MetaNetX MNXR3962

19. 3-isopropylmalate dehydratase (IPPMIa), EC 4.2.1.33
   3-Carboxy-2-hydroxy-4-methylpentanoate ⇌ 2-Isopropylmaleate + H2O  (cytoplasm)
   Genes: 658089.3.2170_15.peg or 658089.3.2171_16.peg or 658089.3.2172_15.peg or 658089.3.2173_16.peg
   MetaNetX MNXR3134

20. 2-isopropylmalate hydratase (IPPMIb), EC 4.2.1.33
   2-Isopropylmaleate + H2O ⇌ 3-Carboxy-3-hydroxy-4-methylpentanoate  (cytoplasm)
   Genes: 658089.3.2170_15.peg or 658089.3.2171_16.peg or 658089.3.2172_15.peg or 658089.3.2173_16.peg
   MetaNetX MNXR3133

21. ketol-acid reductoisomerase (2,3-dihydroxy-3-methylbutanoate) (KARA1), EC 1.1.1.86
   (R)-2,3-Dihydroxy-3-methylbutanoate + NADP+ ⇌ (S)-2-Acetolactate + H+ + NADPH  (cytoplasm)
   Genes: 658089.3.2272.peg
   MetaNetX MNXR69294

22. (S)-2-Acetolactate isomerase (ALACI), EC 5.4.99.3, 1.1.1.86
   (S)-2-Acetolactate ⇌ 2-Oxo-3-hydroxyisovalerate  (cytoplasm)
   Genes: 658089.3.2272.peg
   MetaNetX MNXR74397

23. ketol-acid reductoisomerase (2,3-dihydroxy-3-methylbutanoate) (KARA3), EC 1.1.1.86
   (R)-2,3-Dihydroxy-3-methylbutanoate + NADP+ ⇌ 2-Oxo-3-hydroxyisovalerate + H+ + NADPH  (cytoplasm)
   Genes: 658089.3.2272.peg
   MetaNetX MNXR74267

24. 2-Methylacetyl-CoA thiolase (MACCOAT), EC 2.3.1.16
   2-methylacetoacetyl-CoA(4-) + CoA → Acetyl-CoA + Propanoyl-CoA  (cytoplasm)
   Genes: 658089.3.peg.82
   MetaNetX MNXR342

25. 3-oxoacid CoA-transferase (Succinyl-CoA: acetoacetate) (OCOAT1r), EC 2.8.3.5
   Acetoacetate + Succinyl-CoA ⇌ Acetoacetyl-CoA + Succinate  (cytoplasm)
   Genes: 658089.3.peg.3003 and 658089.3.peg.3004
   MetaNetX MNXR3946

Genes: 658089.3.peg.2272, 658089.3.954.peg, 658089.3.2273_7.peg, 658089.3.25_6.peg, 658089.3.83_7.peg, 658089.3.84_6.peg, 658089.3.peg.2273, 658089.3.peg.25, 658089.3.peg.83, 658089.3.peg.84, 658089.3.peg.1092, 658089.3.peg.2228, 658089.3.peg.2236, 658089.3.peg.79, 658089.3.peg.2547, 658089.3.2272.peg, 658089.3.26.peg, 658089.3.peg.80, 658089.3.1875_18.peg, 658089.3.27.peg, 658089.3.2170_15.peg, 658089.3.2171_16.peg, 658089.3.2172_15.peg, 658089.3.2173_16.peg, 658089.3.peg.82, 658089.3.peg.3003, 658089.3.peg.3004